One subsystem of C_beijerinckii_13821 (DriesClose/Validation-PaRMMoSaHN), a genome-scale metabolic model of an organism or community that the file does not name: 6 reactions and 2 genes.

1. Nicotinate-nucleotide:dimethylbenzimidazole phospho-D-ribosyltransferase, EC 2.4.2.21
   Nicotinate ribonucleotide + Dimethylbenzimidazole ⇌ H+ + Niacin + alpha-Ribazole 5'-phosphate  (cytosol)
   Genes: EGBHEG_20000

2. alpha-ribazole 5-phosphate phosphatase, EC 3.1.3.73
   H2O + alpha-Ribazole 5'-phosphate → Phosphate + alpha-Ribazole  (cytosol)

3. Adenosylcobalamin 5'-phosphate synthase, EC 2.7.8.26
   alpha-Ribazole + Adenosylcobinamide-GDP ⇌ H+ + GMP + Calomide  (cytosol)
   Genes: EGBHEG_20015

4. Nicotinate-nucleotide 5-hydroxybenzimidazole phosphoribosyltransferase, EC 2.4.2.21
   Nicotinate ribonucleotide + 5-hydroxybenzimidazole → H+ + Niacin + N1-(5-Phospho-alpha-D-ribosyl)-5-hydroxybenzimidazole  (cytosol)
   Genes: EGBHEG_20000

5. adenosylcobinamide-GDP ribazoletransferase, EC 2.7.8.26
   Adenosylcobinamide-GDP + N1-(5-Phospho-alpha-D-ribosyl)-5-hydroxybenzimidazole → H+ + GMP + Coalpha-[alpha-(5-hydroxybenzimidazolyl)]-Cobeta-adenosylcobamide 5'-phosphate  (cytosol)
   Genes: EGBHEG_20015

6. adenosylcobalamin/?-ribazole phosphatase, EC 3.1.3.73
   H2O + Coalpha-[alpha-(5-hydroxybenzimidazolyl)]-Cobeta-adenosylcobamide 5'-phosphate → Phosphate + Coalpha-[alpha-(5-hydroxybenzimidazolyl)]-Cobeta-adenosylcobamide  (cytosol)

Subsystem: 5-methoxybenzimidazolyl adenosylcobamide biosynthesis from adenosylcobinamide-GDP